Folate biosynthesis in Pseudoalteromonas translucida KMM 520
Subsystem of KBase model GCF_001465295.1, a genome-scale metabolic model of Pseudoalteromonas translucida KMM 520. It holds 15 reactions and 15 genes.
The model file names no subsystems; reactions are grouped by the subsystem or pathway that their identifiers have in BiGG, VMH, KEGG or MetaCyc, so a group may be only a fragment of its pathway.

- NADH + H+ + Dihydrobiopterin <-> NAD + Tetrahydrobiopterin in the cytosol. 5,6,7,8-tetrahydrobiopterin:NAD+ oxidoreductase (EC 1.5.1.34, 1.6.99.7), encoded by PTRA_RS06600.
- NADPH + H+ + Dihydrobiopterin <-> NADP + Tetrahydrobiopterin in the cytosol. 5,6,7,8-tetrahydrobiopterin:NADP+ oxidoreductase (EC 1.5.1.34), encoded by PTRA_RS06600.
- L-Glutamine + Chorismate <-> L-Glutamate + ADC in the cytosol. chorismate:L-glutamine aminotransferase (EC 2.6.1.85), encoded by PTRA_RS00960 or PTRA_RS07080 or PTRA_RS05985.
- ATP + L-Glutamate + Dihydropteroate -> ADP + Phosphate + H+ + Dihydrofolate in the cytosol. 7,8-dihydropteroate:L-glutamate ligase (ADP-forming) (EC 6.3.2.12, 6.3.2.17), encoded by PTRA_RS11110.
- ATP + L-Glutamate + Tetrahydrofolate -> ADP + Phosphate + H+ + THF-L-glutamate in the cytosol. Tetrahydrofolate:L-glutamate gamma-ligase (ADP-forming) (EC 6.3.2.17), encoded by PTRA_RS11110.
- ADC -> Pyruvate + H+ + ABEE in the cytosol. 4-amino-4-deoxychorismate pyruvate-lyase (EC 4.1.3.38), encoded by PTRA_RS09590.
- ABEE + 2-Amino-4-hydroxy-6-hydroxymethyl-7-8-dihydropteridinediphosphate -> PPi + H+ + Dihydropteroate in the cytosol. 2-amino-4-hydroxy-6-hydroxymethyl-7,8-dihydropteridine-diphosphate:4-aminobenzoate 2-amino-4-hydroxydihydropteridine-6-methenyltransferase (EC 2.5.1.15), encoded by PTRA_RS04405.
- ABEE + 6-hydroxymethyl dihydropterin <-> H2O + Dihydropteroate in the cytosol. 2-amino-4-hydroxy-6-hydroxymethyl-7,8-dihydropteridine:4-aminobenzoate 2-amino-4-hydroxydihydropteridine-6-methenyltransferase (EC 2.5.1.15), encoded by PTRA_RS04405.
- H2O + GTP -> Formamidopyrimidine nucleoside triphosphate in the cytosol. GTP 8,9-hydrolase (EC 3.5.4.16), encoded by PTRA_RS00375 or PTRA_RS02845.
- H2O + Formamidopyrimidine nucleoside triphosphate <-> Formate + H+ + 2,5-Diaminopyrimidine nucleoside triphosphate in the cytosol. formamidopyrimidine nucleoside triphosphate amidohydrolase (EC 3.5.4.16), encoded by PTRA_RS00375 or PTRA_RS02845.
- 2,5-Diaminopyrimidine nucleoside triphosphate <-> 2,5-Diamino-6-(5'-triphosphoryl-3',4'-trihydroxy-2'-oxopentyl)- amino-4-oxopyrimidine in the cytosol. 2,5-Diaminopyrimidine nucleoside triphosphate mutase (EC 3.5.4.16), encoded by PTRA_RS00375 or PTRA_RS02845.
- 2,5-Diamino-6-(5'-triphosphoryl-3',4'-trihydroxy-2'-oxopentyl)- amino-4-oxopyrimidine -> H2O + 7,8-Dihydroneopterin 3'-triphosphate in the cytosol. 2-Amino-4-hydroxy-6-(erythro-1,2,3-trihydroxypropyl) dihydropteridine triphosphate hydrolase (EC 3.5.4.16), encoded by PTRA_RS00375 or PTRA_RS02845.
- 3 H2O + 7,8-Dihydroneopterin 3'-triphosphate -> 3 Phosphate + 3 H+ + Dihydroneopterin in the cytosol. 2-Amino-4-hydroxy-6-(erythro-1,2,3-trihydroxypropyl) dihydropteridine triphosphate phosphohydrolase (alkaline optimum) (EC 3.1.3.1), encoded by PTRA_RS15465 and PTRA_RS18475 and PTRA_RS15460.
- Dihydroneopterin <-> Glycolaldehyde + 6-hydroxymethyl dihydropterin in the cytosol. 2-amino-4-hydroxy-6-(D-erythro-1,2,3-trihydroxypropyl)-7,8-dihydropteridine glycolaldehyde-lyase (EC 4.1.2.25), encoded by PTRA_RS12125.
- ATP + 6-hydroxymethyl dihydropterin <-> AMP + H+ + 2-Amino-4-hydroxy-6-hydroxymethyl-7-8-dihydropteridinediphosphate in the cytosol. ATP:2-amino-4-hydroxy-6-hydroxymethyl-7,8-dihydropteridine 6'-pyrophosphotransferase (EC 2.7.6.3), encoded by PTRA_RS12120 and PTRA_RS03110.

Genes: PTRA_RS04405, PTRA_RS12125, PTRA_RS00375, PTRA_RS02845, PTRA_RS12120, PTRA_RS03110, PTRA_RS15465, PTRA_RS18475, PTRA_RS15460, PTRA_RS06600, PTRA_RS09590, PTRA_RS00960, PTRA_RS07080, PTRA_RS05985, PTRA_RS11110